Organism: Bos taurus
Category: Metabolic

## Summary
A triglyceride (TG, triacylglycerol, TAG, or triacylglyceride) is an ester derived from glycerol and three fatty acids. Triglycerides are the main constituents of body fat in humans and other animals, as well as vegetable fat. They are also present in the blood to enable the bidirectional transference of adipose fat and blood glucose from the liver, and are a major component of human skin oils (Wikipedia). De novo biosynthesis of triglycerides is also known as the phosphatidic acid pathway, and it is mainly associated with the liver and adipose tissue. All membrane-localized enzymes are coloured dark green in the image. First, dihydroxyacetone phosphate (or glycerone phosphate) from glycolysis is used by the cytosolic enzyme glycerol-3-phosphate dehydrogenase [NAD(+)] to synthesize sn-glycerol 3-phosphate. Second, the mitochondrial outer membrane enzyme glycerol-3-phosphate acyltransferase esterifies an acyl-group to the sn-1 position of sn-glycerol 3-phosphate to form 1-acyl-sn-glycerol 3-phosphate (lysophosphatidic acid or LPA). The next three steps are localized to the endoplasmic reticulum membrane. The enzyme 1-acyl-sn-glycerol-3-phosphate acyltransferase converts LPA into phosphatidic acid (1,2-diacyl-sn-glycerol 3-phosphate) by esterifying an acyl-group to the sn-2 position of the glycerol backbone. Next, magnesium-dependent phosphatidate phosphatase catalyzes the conversion of phosphatidic acid into diacylglycerol. Last, the enzyme diacylglycerol O-acyltransferase synthesizes triacylglycerol from diacylglycerol and a fatty acyl-CoA.

## Proteins
Glycerol-3-phosphate dehydrogenase [NAD(+)], cytoplasmic (GPD1, Q5EA88); Dihydroxyacetone phosphate acyltransferase (GNPAT, A4IF87); Lipin 1 (LPIN1, E1BPE8); Diacylglycerol O-acyltransferase 1 (DGAT1, Q8MK44); 1-acyl-sn-glycerol-3-phosphate acyltransferase alpha (AGPAT1, Q95JH2)

## Metabolites
Coenzyme A; DG(20:3(5Z,8Z,11Z)/22:5(4Z,7Z,10Z,13Z,16Z)/0:0); Dihydroxyacetone phosphate; Glycerol 3-phosphate; Hydrogen Ion; LPA(20:3(5Z,8Z,11Z)/0:0); Meadoyl-CoA; NAD; NADH; Osbondoyl-CoA; PA(20:3(5Z,8Z,11Z)/22:5(4Z,7Z,10Z,13Z,16Z)); Phosphate; TG(20:3(5Z,8Z,11Z)/22:5(4Z,7Z,10Z,13Z,16Z)/24:0); Tetracosanoyl-CoA; Water

## Reactions
1. NADH + Dihydroxyacetone phosphate + Hydrogen Ion => NAD + Glycerol 3-phosphate; catalysed by Glycerol-3-phosphate dehydrogenase [NAD(+)], cytoplasmic (GPD1)
2. Meadoyl-CoA + Glycerol 3-phosphate => Coenzyme A + LPA(20:3(5Z,8Z,11Z)/0:0); catalysed by Dihydroxyacetone phosphate acyltransferase (GNPAT)
3. Transport: LPA(20:3(5Z,8Z,11Z)/0:0) [Mitochondrial Outer Membrane] => LPA(20:3(5Z,8Z,11Z)/0:0) [Endoplasmic Reticulum Membrane]
4. Osbondoyl-CoA + LPA(20:3(5Z,8Z,11Z)/0:0) => Coenzyme A + PA(20:3(5Z,8Z,11Z)/22:5(4Z,7Z,10Z,13Z,16Z)); catalysed by 1-acyl-sn-glycerol-3-phosphate acyltransferase alpha (AGPAT1)
5. Water + PA(20:3(5Z,8Z,11Z)/22:5(4Z,7Z,10Z,13Z,16Z)) => DG(20:3(5Z,8Z,11Z)/22:5(4Z,7Z,10Z,13Z,16Z)/0:0) + Phosphate; catalysed by Lipin 1 (LPIN1)
6. Tetracosanoyl-CoA + DG(20:3(5Z,8Z,11Z)/22:5(4Z,7Z,10Z,13Z,16Z)/0:0) => Coenzyme A + TG(20:3(5Z,8Z,11Z)/22:5(4Z,7Z,10Z,13Z,16Z)/24:0); catalysed by Diacylglycerol O-acyltransferase 1 (DGAT1)

## Linked pathways
Glycolysis via Dihydroxyacetone phosphate

Pathway: De Novo Triacylglycerol Biosynthesis TG(20:3(5Z,8Z,11Z)/22:5(4Z,7Z,10Z,13Z,16Z)/24:0) (SMP0076684, PW077700)